Published model iVM679: Exchange/demand reaction
Organism: an organism that the file does not name
48 reactions.
The model file names no subsystems; reactions are grouped by the subsystem or pathway that their identifiers have in BiGG, VMH, KEGG or MetaCyc, so a group may be only a fragment of its pathway.

Boundary reactions, extracellular, both ways: ac; acac; acald; ade; adn; akg; but; cit; co2; cytd; dcyt; duri; etoh; fe2; fe3; for; fum; gal; gly; gsn; gua; h; h2; h2o; hxan; na1; nh4; ni2; nmn; no; no2; no3; o2; orn; orot; pheme; pi; ppa; pime; pyr; so4; succ; thm; thymd; ura; urea; uri; xan.